Cardiolipin Biosynthesis CL(i-15:0/i-18:0/23:0/a-25:0) (PW551596)

Organism: Mus musculus
Category: Metabolic
Propagated by homology from PW484922

Reactions among these elements
1. Dihydroxyacetone phosphate + NADH => Glycerol 3-phosphate + NAD; catalyst: Glycerol-3-phosphate dehydrogenase [NAD(+)], cytoplasmic (Gpd1)
2. Isopentadecanoyl-CoA + Glycerol 3-phosphate => Coenzyme A + LysoPA(i-15:0/0:0); catalyst: Glycerol-3-phosphate acyltransferase

Proteins
Glycerol-3-phosphate dehydrogenase [NAD(+)], cytoplasmic (Gpd1, P13707); Glycerol-3-phosphate dehydrogenase [NAD(+)], cytoplasmic (Gpd1, Q5DTS5); 1-Acyl-sn-glycerol-3-phosphate acyltransferase epsilon (Agpat5, Q9D1E8); 1-acyl-sn-glycerol-3-phosphate acyltransferase epsilon (Agpat5, Q8CGN6); Phosphatidate cytidylyltransferase 2 (Cds2, Q99L43); Phosphatidate cytidylyltransferase 2 (Cds2, Q6NSU1); CDP-diacylglycerol--glycerol-3-phosphate 3-phosphatidyltransferase, mitochondrial (Pgs1, Q8BHF7); CDP-diacylglycerol--glycerol-3-phosphate 3-phosphatidyltransferase, mitochondrial (Pgs1, Q8R4R7); Phosphatidylglycerophosphatase and protein-tyrosine phosphatase 1 (Ptpmt1, Q66GT5); Phosphatidylglycerophosphatase and protein-tyrosine phosphatase 1 (Ptpmt1, Q9D622); Glycerol-3-phosphate acyltransferase; Cardiolipin synthase

Genes in the diagram
Gpam, Crls1

Metabolites
CDP-DG(i-15:0/i-18:0); Coenzyme A; Cytidine monophosphate; Cytidine triphosphate; Dihydroxyacetone phosphate; Glycerol 3-phosphate; Hydrogen Ion; Isooctadecanoyl-CoA; Isopentadecanoyl-CoA; LysoPA(i-15:0/0:0); NAD; NADH; PG(16:0/16:0); Phosphate; Pyrophosphate; Water

Summary
Cardiolipin (CL) is an important component of the inner mitochondrial membrane where it constitutes about 20% of the total lipid composition. It is essential for the optimal function of numerous enzymes that are involved in mitochondrial energy metabolism (Wikipedia). Cardiolipin biosynthesis occurs mainly in the mitochondria, but there also exists an alternative synthesis route for CDP-diacylglycerol that takes place in the endoplasmic reticulum. This second route may supplement this pathway. All membrane-localized enzymes are coloured dark green in the image. First, dihydroxyacetone phosphate (or glycerone phosphate) from glycolysis is used by the cytosolic enzyme glycerol-3-phosphate dehydrogenase [NAD(+)] to synthesize sn-glycerol 3-phosphate. Second, the mitochondrial outer membrane enzyme glycerol-3-phosphate acyltransferase esterifies an acyl-group to the sn-1 position of sn-glycerol 3-phosphate to form 1-acyl-sn-glycerol 3-phosphate (lysophosphatidic acid or LPA). Third, the enzyme 1-acyl-sn-glycerol-3-phosphate acyltransferase converts LPA into phosphatidic acid (PA or 1,2-diacyl-sn-glycerol 3-phosphate) by esterifying an acyl-group to the sn-2 position of the glycerol backbone. PA is then transferred to the inner mitochondrial membrane to continue cardiolipin synthesis. Fourth, magnesium-dependent phosphatidate cytidylyltransferase catalyzes the conversion of PA into CDP-diacylglycerol. Fifth, CDP-diacylglycerol--glycerol-3-phosphate 3-phosphatidyltransferase synthesizes phosphatidylglycerophosphate (PGP). Sixth, phosphatidylglycerophosphatase and protein-tyrosine phosphatase dephosphorylates PGP to form phosphatidylglycerol (PG). Last, cardiolipin synthase catalyzes the synthesis of cardiolipin by transferring a phosphatidyl group from a second CDP-diacylglycerol to PG. It requires a divalent metal cation cofactor.